Primary amine metabolism in Salmonella enterica subsp enterica serovar Newport str CVM 19593
Subsystem of AGORA2 Salmonella enterica subsp enterica serovar Newport str CVM 19593, a genome-scale metabolic model of Salmonella enterica subsp enterica serovar Newport str CVM 19593, version 2.01. It holds 3 reactions and 3 genes.

1. Octopamine hydro-lyase (deaminating)
   p-Hydroxyphenylethanolamine ⇌ (4-hydroxyphenyl)acetaldehyde + Ammonium  (cytosol)
   Genes: WP_001530644.1 or SEEN593_RS44455

2. NADH:trimethylamine-N-oxide oxidoreductase, irreversible
   FAD + H2O + trimethylamine → FADH2 + H+ + Trimethylamine N-oxide  (cytosol)
   Genes: SEEN593_RS40745

3. NADH:trimethylamine-N-oxide oxidorductase, irreversible
   2 H+ + NADH + Trimethylamine N-oxide → H2O + NAD+ + trimethylamine  (cytosol)
   Genes: SEEN593_RS40745